NAD Metabolism in Pseudobutyrivibrio ruminis HUN009
Subsystem of EMBL GEMs Pseudobutyrivibrio ruminis HUN009, a genome-scale metabolic model of Pseudobutyrivibrio ruminis HUN009. It holds 3 reactions and 3 genes.
The model file names no subsystems; reactions are grouped by the subsystem or pathway that their identifiers have in BiGG, VMH, KEGG or MetaCyc, so a group may be only a fragment of its pathway.

1. Nicotinate-mononucleotide adenylyltransferase (NADS2), EC 6.3.5.1
   ATP + Deamino-NAD+ + L-Glutamine + H2O → AMP + L-Glutamate + H+ + NAD+ + Diphosphate  (cytosol)
   Genes: WP_033152931.1

2. Nicotinamide ribonucleotide phosphohydrolase (NMNHYD), EC 3.1.3.5
   H2O + NMN → Phosphate + N Ribosylnicotinamide C11H15N2O5  (cytosol)
   Genes: WP_033154273.1

3. Purine nucleoside phosphorylase (PNP), EC 2.4.2.1
   Phosphate + N Ribosylnicotinamide C11H15N2O5 ⇌ H+ + Nicotinamide + Alpha-D-Ribose 1-phosphate  (cytosol)
   Genes: WP_033151613.1